A KEGG organism pathway
Organism: Clostridium sp. BNL1100 (Prokaryotes > Bacteria > Clostridia > Clostridium)
Projected from a reference pathway through KEGG orthologs, so not all of it need apply to this organism.

## Reaction sequence 1
(1) Pyruvate => (S)-2-Acetolactate. (S)-2-Acetolactate + CO2 <=> 2 Pyruvate (R00226, EC 2.2.1.6). Catalysed by acetolactate synthase I/II/III large subunit: Clo1100_0329, Clo1100_4051; acetolactate synthase I/III small subunit: Clo1100_4050.
(2) (S)-2-Acetolactate <=> 3-Hydroxy-3-methyl-2-oxobutanoic acid (R05071, EC 1.1.1.86). Catalysed by ketol-acid reductoisomerase: Clo1100_4049.
(3) 3-Hydroxy-3-methyl-2-oxobutanoic acid => (R)-2,3-Dihydroxy-3-methylbutanoate. (R)-2,3-Dihydroxy-3-methylbutanoate + NADP+ <=> 3-Hydroxy-3-methyl-2-oxobutanoic acid + NADPH + H+ (R04440, EC 1.1.1.86). Catalysed by ketol-acid reductoisomerase: Clo1100_4049.
- Alternative to steps 2-3: (S)-2-Acetolactate => (R)-2,3-Dihydroxy-3-methylbutanoate. (R)-2,3-Dihydroxy-3-methylbutanoate + NADP+ <=> (S)-2-Acetolactate + NADPH + H+ (R04439, EC 1.1.1.86). Catalysed by ketol-acid reductoisomerase: Clo1100_4049.
(4) (R)-2,3-Dihydroxy-3-methylbutanoate => 3-Methyl-2-oxobutanoic acid. (R)-2,3-Dihydroxy-3-methylbutanoate <=> 3-Methyl-2-oxobutanoic acid + H2O (R04441, EC 4.2.1.9). Catalysed by dihydroxy-acid dehydratase: Clo1100_0328.
(5) 3-Methyl-2-oxobutanoic acid <=> L-Valine. L-Valine + 2-Oxoglutarate <=> 3-Methyl-2-oxobutanoic acid + L-Glutamate (R01214, EC 2.6.1.42). Catalysed by branched-chain amino acid aminotransferase: Clo1100_2132, Clo1100_2218.
(6) New starting compound: 2-Oxobutanoate => (S)-2-Aceto-2-hydroxybutanoate. Pyruvate + 2-Oxobutanoate <=> (S)-2-Aceto-2-hydroxybutanoate + CO2 (R08648, EC 2.2.1.6). Catalysed by acetolactate synthase I/II/III large subunit: Clo1100_0329, Clo1100_4051; acetolactate synthase I/III small subunit: Clo1100_4050.
(7) (S)-2-Aceto-2-hydroxybutanoate <=> (R)-3-Hydroxy-3-methyl-2-oxopentanoate (R05069, EC 1.1.1.86). Catalysed by ketol-acid reductoisomerase: Clo1100_4049.
(8) (R)-3-Hydroxy-3-methyl-2-oxopentanoate => (R)-2,3-Dihydroxy-3-methylpentanoate. (R)-2,3-Dihydroxy-3-methylpentanoate + NADP+ <=> (R)-3-Hydroxy-3-methyl-2-oxopentanoate + NADPH + H+ (R05068, EC 1.1.1.86). Catalysed by ketol-acid reductoisomerase: Clo1100_4049.
(9) (R)-2,3-Dihydroxy-3-methylpentanoate => (S)-3-Methyl-2-oxopentanoic acid. (R)-2,3-Dihydroxy-3-methylpentanoate <=> (S)-3-Methyl-2-oxopentanoic acid + H2O (R05070, EC 4.2.1.9). Catalysed by dihydroxy-acid dehydratase: Clo1100_0328.
(10) (S)-3-Methyl-2-oxopentanoic acid <=> L-Isoleucine. L-Isoleucine + 2-Oxoglutarate <=> (S)-3-Methyl-2-oxopentanoic acid + L-Glutamate (R02199, EC 2.6.1.42). Catalysed by branched-chain amino acid aminotransferase: Clo1100_2132, Clo1100_2218.

## Reaction sequence 2
(1) Oxaloacetate + Acetyl-CoA => Citrate. Citrate + CoA <=> Acetyl-CoA + H2O + Oxaloacetate (R00351, EC 2.3.3.1, 2.3.3.3, 2.3.3.5). Catalysed by citrate synthase: Clo1100_0636; citrate (Re)-synthase: Clo1100_2583.
(2) Citrate => Isocitrate. Citrate <=> cis-Aconitate + H2O (R01325, EC 4.2.1.3). Catalysed by aconitate hydratase: Clo1100_2582. Then: Isocitrate <=> cis-Aconitate + H2O (R01900, EC 4.2.1.3). Catalysed by aconitate hydratase: Clo1100_2582. Alternatively: Citrate <=> Isocitrate (R01324, EC 4.2.1.3). Catalysed by aconitate hydratase: Clo1100_2582.
(3) Isocitrate => 2-Oxoglutarate. Isocitrate + NADP+ <=> Oxalosuccinate + NADPH + H+ (R01899, EC 1.1.1.42). Catalysed by isocitrate dehydrogenase: Clo1100_0631. Then: Oxalosuccinate <=> 2-Oxoglutarate + CO2 (R00268, EC 1.1.1.42). Catalysed by isocitrate dehydrogenase: Clo1100_0631. Alternatively: Isocitrate + NADP+ <=> 2-Oxoglutarate + CO2 + NADPH + H+ (R00267, EC 1.1.1.42). Catalysed by isocitrate dehydrogenase: Clo1100_0631.

## Reaction sequence 3
(1) L-Glutamate => N-Acetyl-L-glutamate. Acetyl-CoA + L-Glutamate <=> CoA + N-Acetyl-L-glutamate (R00259, EC 2.3.1.1). Catalysed by glutamate N-acetyltransferase / amino-acid N-acetyltransferase: Clo1100_2499.
(2) N-Acetyl-L-glutamate => N-Acetyl-L-glutamate 5-phosphate. ATP + N-Acetyl-L-glutamate <=> ADP + N-Acetyl-L-glutamate 5-phosphate (R02649, EC 2.7.2.8). Catalysed by acetylglutamate kinase: Clo1100_3680.
(3) N-Acetyl-L-glutamate 5-phosphate => N-Acetyl-L-glutamate 5-semialdehyde. N-Acetyl-L-glutamate 5-semialdehyde + Orthophosphate + NADP+ <=> N-Acetyl-L-glutamate 5-phosphate + NADPH + H+ (R03443, EC 1.2.1.38). Catalysed by N-acetyl-gamma-glutamyl-phosphate reductase: Clo1100_3679.
(4) N-Acetyl-L-glutamate 5-semialdehyde => N-Acetylornithine. N-Acetylornithine + 2-Oxoglutarate <=> N-Acetyl-L-glutamate 5-semialdehyde + L-Glutamate (R02283, EC 2.6.1.11). Catalysed by acetylornithine/N-succinyldiaminopimelate aminotransferase: Clo1100_3681.
(5) N-Acetylornithine => L-Ornithine. N-Acetylornithine + L-Glutamate <=> L-Ornithine + N-Acetyl-L-glutamate (R02282, EC 2.3.1.35). Catalysed by glutamate N-acetyltransferase / amino-acid N-acetyltransferase: Clo1100_2499.

## Reaction sequence 4
(1) 3-Methyl-2-oxobutanoic acid + Acetyl-CoA => alpha-Isopropylmalate. alpha-Isopropylmalate + CoA <=> Acetyl-CoA + 3-Methyl-2-oxobutanoic acid + H2O (R01213, EC 2.3.3.13). Catalysed by 2-isopropylmalate synthase: Clo1100_4047, Clo1100_4048.
(2) alpha-Isopropylmalate => (2R,3S)-3-Isopropylmalate. alpha-Isopropylmalate <=> 2-Isopropylmaleate + H2O (R03968, EC 4.2.1.33). Catalysed by 3-isopropylmalate/(R)-2-methylmalate dehydratase large subunit: Clo1100_0122; 3-isopropylmalate/(R)-2-methylmalate dehydratase small subunit: Clo1100_0123. Then: (2R,3S)-3-Isopropylmalate <=> 2-Isopropylmaleate + H2O (R04001, EC 4.2.1.33). Catalysed by 3-isopropylmalate/(R)-2-methylmalate dehydratase large subunit: Clo1100_0122; 3-isopropylmalate/(R)-2-methylmalate dehydratase small subunit: Clo1100_0123.
(3) (2R,3S)-3-Isopropylmalate => 4-Methyl-2-oxopentanoate. (2R,3S)-3-Isopropylmalate + NAD+ <=> (2S)-2-Isopropyl-3-oxosuccinate + NADH + H+ (R04426, EC 1.1.1.85). Catalysed by 3-isopropylmalate dehydrogenase: Clo1100_0124. Then: 4-Methyl-2-oxopentanoate + CO2 <=> (2S)-2-Isopropyl-3-oxosuccinate (R01652). Non-enzymatic.

## Reaction sequence 5 (genes listed for only part of it)
(1) Pyruvate => (R)-2-Methylmalate. Reaction R07399. No gene is listed for this step.
(2) (R)-2-Methylmalate => 2-Methylmaleate. (R)-2-Methylmalate <=> 2-Methylmaleate + H2O (R03896, EC 4.2.1.35). Catalysed by 3-isopropylmalate/(R)-2-methylmalate dehydratase large subunit: Clo1100_0122; 3-isopropylmalate/(R)-2-methylmalate dehydratase small subunit: Clo1100_0123.
(3) 2-Methylmaleate => D-erythro-3-Methylmalate. 2-Methylmaleate + H2O <=> D-erythro-3-Methylmalate (R03898, EC 4.2.1.35). Catalysed by 3-isopropylmalate/(R)-2-methylmalate dehydratase large subunit: Clo1100_0122; 3-isopropylmalate/(R)-2-methylmalate dehydratase small subunit: Clo1100_0123.
(4) D-erythro-3-Methylmalate => 2-Oxobutanoate. 2-Oxobutanoate + CO2 + NADH + H+ <=> D-erythro-3-Methylmalate + NAD+ (R00994, EC 1.1.1.85). Catalysed by 3-isopropylmalate dehydrogenase: Clo1100_0124.

## Further reactions
- L-Aspartate => 4-Phospho-L-aspartate. ATP + L-Aspartate <=> ADP + 4-Phospho-L-aspartate (R00480, EC 2.7.2.4). Catalysed by aspartate kinase: Clo1100_1560.
- 4-Phospho-L-aspartate => L-Aspartate 4-semialdehyde. L-Aspartate 4-semialdehyde + Orthophosphate + NADP+ <=> 4-Phospho-L-aspartate + NADPH + H+ (R02291, EC 1.2.1.11). Catalysed by aspartate-semialdehyde dehydrogenase: Clo1100_0616.
- Links 2-Oxoglutarate + L-Phenylalanine and L-Glutamate + Phenylpyruvate. L-Phenylalanine + 2-Oxoglutarate <=> Phenylpyruvate + L-Glutamate (R00694, EC 2.6.1.1). Catalysed by aspartate aminotransferase: Clo1100_2310.
- Links 2-Oxoglutarate + L-Tyrosine and L-Glutamate + 3-(4-Hydroxyphenyl)pyruvate. L-Tyrosine + 2-Oxoglutarate <=> 3-(4-Hydroxyphenyl)pyruvate + L-Glutamate (R00734, EC 2.6.1.1). Catalysed by aspartate aminotransferase: Clo1100_2310.
- 2-Oxoglutarate => Succinyl-CoA. 2 Reduced ferredoxin + Succinyl-CoA + CO2 + 2 H+ <=> 2 Oxidized ferredoxin + 2-Oxoglutarate + CoA (R01197, EC 1.2.7.11, 1.2.7.3). Catalysed by 2-oxoglutarate/2-oxoacid ferredoxin oxidoreductase subunit alpha: Clo1100_1589; 2-oxoglutarate/2-oxoacid ferredoxin oxidoreductase subunit beta: Clo1100_1590; 2-oxoglutarate ferredoxin oxidoreductase subunit delta: Clo1100_1588; 2-oxoglutarate ferredoxin oxidoreductase subunit gamma: Clo1100_1591.
- 2-Oxoadipate <=> L-2-Aminoadipate. L-2-Aminoadipate + 2-Oxoglutarate <=> 2-Oxoadipate + L-Glutamate (R01939, EC 2.6.1.39). Catalysed by 2-aminoadipate transaminase: Clo1100_2215.
- Pyruvate => Acetyl-CoA. 2 Reduced ferredoxin + Acetyl-CoA + CO2 + 2 H+ <=> 2 Oxidized ferredoxin + Pyruvate + CoA (R01196, EC 1.2.7.1, 1.2.7.11). Catalysed by pyruvate ferredoxin oxidoreductase alpha subunit: Clo1100_4034; pyruvate ferredoxin oxidoreductase beta subunit: Clo1100_4033; pyruvate ferredoxin oxidoreductase delta subunit: Clo1100_4035; pyruvate ferredoxin oxidoreductase gamma subunit: Clo1100_4036; 2-oxoglutarate/2-oxoacid ferredoxin oxidoreductase subunit alpha: Clo1100_1589; 2-oxoglutarate/2-oxoacid ferredoxin oxidoreductase subunit beta: Clo1100_1590; pyruvate-ferredoxin/flavodoxin oxidoreductase: Clo1100_0018, Clo1100_2895.
- Pyruvate => Acetyl-CoA. Pyruvate + CoA + Oxidized flavodoxin <=> Acetyl-CoA + CO2 + Reduced flavodoxin (R10866, EC 1.2.8.1). Catalysed by pyruvate-ferredoxin/flavodoxin oxidoreductase: Clo1100_0018, Clo1100_2895.
- 2-Oxobutanoate => Propanoyl-CoA. 2 Oxidized ferredoxin + 2-Oxobutanoate + CoA <=> 2 Reduced ferredoxin + Propanoyl-CoA + CO2 + 2 H+ (R01199, EC 1.2.7.1). Catalysed by pyruvate ferredoxin oxidoreductase alpha subunit: Clo1100_4034; pyruvate ferredoxin oxidoreductase beta subunit: Clo1100_4033; pyruvate ferredoxin oxidoreductase delta subunit: Clo1100_4035; pyruvate ferredoxin oxidoreductase gamma subunit: Clo1100_4036.
- 2-Oxobutanoate <=> (S)-2-Aminobutanoate. (S)-2-Aminobutanoate + 2-Oxoglutarate <=> 2-Oxobutanoate + L-Glutamate (R10991, EC 2.6.1.42). Catalysed by branched-chain amino acid aminotransferase: Clo1100_2132, Clo1100_2218.
- Oxaloacetate <=> L-Aspartate. L-Aspartate + 2-Oxoglutarate <=> Oxaloacetate + L-Glutamate (R00355, EC 2.6.1.1). Catalysed by aspartate aminotransferase: Clo1100_2310.
- alpha-Isopropylmalate => (2R,3S)-3-Isopropylmalate. (2R,3S)-3-Isopropylmalate <=> alpha-Isopropylmalate (R10170, EC 4.2.1.33). Catalysed by 3-isopropylmalate/(R)-2-methylmalate dehydratase large subunit: Clo1100_0122; 3-isopropylmalate/(R)-2-methylmalate dehydratase small subunit: Clo1100_0123.
- (2R,3S)-3-Isopropylmalate => 4-Methyl-2-oxopentanoate. (2R,3S)-3-Isopropylmalate + NAD+ <=> 4-Methyl-2-oxopentanoate + CO2 + NADH + H+ (R10052, EC 1.1.1.85). Catalysed by 3-isopropylmalate dehydrogenase: Clo1100_0124.
- 4-Methyl-2-oxopentanoate <=> L-Leucine. L-Leucine + 2-Oxoglutarate <=> 4-Methyl-2-oxopentanoate + L-Glutamate (R01090, EC 2.6.1.42). Catalysed by branched-chain amino acid aminotransferase: Clo1100_2132, Clo1100_2218.
- L-Alanine <=> Pyruvate. L-Alanine + Glyoxylate <=> Pyruvate + Glycine (R00369, EC 2.6.1.-). Catalysed by 2-aminoadipate transaminase: Clo1100_2215.
- 2-(2'-Methylthio)ethylmalic acid <=> 3-(2'-Methylthio)ethylmalic acid (R08620, EC 4.2.1.170). Catalysed by 3-isopropylmalate/(R)-2-methylmalate dehydratase large subunit: Clo1100_0122.
- Links 2-Oxo-5-methylthiopentanoic acid and Homomethionine. 2-Oxo-5-methylthiopentanoic acid + L-Amino acid <=> Homomethionine + 2-Oxo acid (R08622, EC 2.6.1.-). Catalysed by branched-chain amino acid aminotransferase: Clo1100_2132, Clo1100_2218.
- 2-(3'-Methylthio)propylmalic acid <=> 3-(3'-Methylthio)propylmalic acid (R08624, EC 4.2.1.170). Catalysed by 3-isopropylmalate/(R)-2-methylmalate dehydratase large subunit: Clo1100_0122.
- Links 2-Oxo-6-methylthiohexanoic acid and Dihomomethionine. 2-Oxo-6-methylthiohexanoic acid + L-Amino acid <=> Dihomomethionine + 2-Oxo acid (R08626, EC 2.6.1.-). Catalysed by branched-chain amino acid aminotransferase: Clo1100_2132, Clo1100_2218.
- 2-(4'-Methylthio)butylmalic acid <=> 3-(4'-Methylthio)butylmalic acid (R08628, EC 4.2.1.170). Catalysed by 3-isopropylmalate/(R)-2-methylmalate dehydratase large subunit: Clo1100_0122.
- 2-(5'-Methylthio)pentylmalic acid <=> 3-(5'-Methylthio)pentylmalic acid (R08634, EC 4.2.1.170). Catalysed by 3-isopropylmalate/(R)-2-methylmalate dehydratase large subunit: Clo1100_0122.
- 2-(6'-Methylthio)hexylmalic acid <=> 3-(6'-Methylthio)hexylmalic acid (R08641, EC 4.2.1.170). Catalysed by 3-isopropylmalate/(R)-2-methylmalate dehydratase large subunit: Clo1100_0122.
- 2-(7'-Methylthio)heptylmalic acid <=> 3-(7'-Methylthio)heptylmalic acid (R08645, EC 4.2.1.170). Catalysed by 3-isopropylmalate/(R)-2-methylmalate dehydratase large subunit: Clo1100_0122.

The pathway described above: 2-Oxocarboxylic acid metabolism - Clostridium sp. BNL1100
KEGG pathway clb01210
Class: Pathway map

2-Oxocarboxylic acids, also called 2-oxo acids and alpha-keto acids, are the most elementary set of metabolites that includes pyruvate (2-oxopropanoate), 2-oxobutanoate, oxaloacetate (2-oxosuccinate) and 2-oxoglutarate. This diagram illustrates the architecture of chain extension and modification reaction modules for 2-oxocarboxylic acids. The chain extension module RM001 is a tricarboxylic pathway where acetyl-CoA derived carbon is used to extend the chain length by one. The chain modification modules RM002 (including RM032) and RM033, together with a reductive amination step (RC00006 or RC00036), generate basic and branched-chain amino acids, respectively. The modification module RM030 is used in the biosynthesis of glucosinolates, a class of plant secondary metabolites, for conversion to oxime followed by addition of thio-glucose moiety. Furthermore, the chain extension from 2-oxoadipate to 2-oxosuberate is followed by coenzyme B biosynthesis in methonogenic archaea.

## Modules complete in this genome
- Valine/isoleucine biosynthesis, pyruvate => valine / 2-oxobutanoate => isoleucine (M00019)
- Ornithine biosynthesis, glutamate => ornithine (M00028)
- Citrate cycle, first carbon oxidation, oxaloacetate => 2-oxoglutarate (M00010)
- Leucine biosynthesis, 2-oxoisovalerate => 2-oxoisocaproate (M00432)
- Pyruvate oxidation, pyruvate => acetyl-CoA (M00307)

## Related pathways
- Citrate cycle (TCA cycle); Arginine biosynthesis; Alanine, aspartate and glutamate metabolism; Glycine, serine and threonine metabolism; Cysteine and methionine metabolism; Valine, leucine and isoleucine biosynthesis; Lysine biosynthesis; Pyruvate metabolism; Propanoate metabolism; Methane metabolism
